Unknown_SEED_model (yw595/SEED): Taurine and hypotaurine metabolism
Organism: Escherichia coli KO11FL
3 reactions and 4 genes.
The model file names no subsystems; reactions are grouped by the subsystem or pathway that their identifiers have in BiGG, VMH, KEGG or MetaCyc, so a group may be only a fragment of its pathway.

- ATP + Acetate + H+ <=> ADP + Acetylphosphate in the cytosol. ATP:acetate phosphotransferase (EC 2.7.2.15), encoded by (peg.145) or (peg.807).
- Phosphate + Acetyl-CoA + H+ <=> CoA + Acetylphosphate in the cytosol. Acetyl-CoA:orthophosphate acetyltransferase (EC 2.3.1.8), encoded by peg.144.
- O2 + 2-Oxoglutarate + Taurine <=> CO2 + Succinate + Sulfite + Aminoacetaldehyde in the cytosol. Taurine, 2-oxoglutarate:O2 oxidoreductase (sulfite-forming) (EC 1.14.11.17), encoded by peg.508.